One subsystem of AGORA2 Erysipelotrichaceae nov ERR1203923, a genome-scale metabolic model of Erysipelotrichaceae nov ERR1203923, version 2.01: 29 reactions and 65 genes.

reaction | equation | compartment | EC | gene rule | PMID
6-phospho-beta-glucosidase | Water + Salicin 6-phosphate → 2-(Hydroxymethyl)phenol + D-Glucose 6-phosphate | cytosol | 3.2.1.86 | ERR1203923.contigs.RAST.CDS.2276 or ERR1203923.contigs.RAST.CDS.3516 or ERR1203923.contigs.RAST.CDS.2934 or ERR1203923.contigs.RAST.CDS.485 or ERR1203923.contigs.RAST.CDS.483 or ERR1203923.contigs.RAST.CDS.251 or ERR1203923.contigs.RAST.CDS.3179 or ERR1203923.contigs.RAST.CDS.4081 or ERR1203923.contigs.RAST.CDS.2545 or ERR1203923.contigs.RAST.CDS.2671 or ERR1203923.contigs.RAST.CDS.370 or ERR1203923.contigs.RAST.CDS.1023 or ERR1203923.contigs.RAST.CDS.1129 or ERR1203923.contigs.RAST.CDS.2274 or ERR1203923.contigs.RAST.CDS.875 or ERR1203923.contigs.RAST.CDS.484 or ERR1203923.contigs.RAST.CDS.4426 or ERR1203923.contigs.RAST.CDS.3178 or ERR1203923.contigs.RAST.CDS.3933 or ERR1203923.contigs.RAST.CDS.524 | -
alpha-D-Glucose 6-phosphate ketol-isomerase | D-Glucose 6-phosphate ⇌ beta-D-glucose 6-phosphate | cytosol | 5.3.1.9 | ERR1203923.contigs.RAST.CDS.916 or ERR1203923.contigs.RAST.CDS.2689 or ERR1203923.contigs.RAST.CDS.1725 | -
beta-D-Glucose 6-phosphate ketol-isomerase | beta-D-glucose 6-phosphate ⇌ D-Fructose 6-phosphate | cytosol | 5.3.1.9 | ERR1203923.contigs.RAST.CDS.2689 or ERR1203923.contigs.RAST.CDS.1725 or ERR1203923.contigs.RAST.CDS.916 | -
Phosphofructokinase | ATP + D-Fructose 6-phosphate → ADP + D-Fructose 1,6-bisphosphate + proton | cytosol | 2.7.1.11 | ERR1203923.contigs.RAST.CDS.314 or ERR1203923.contigs.RAST.CDS.2886 | -
Fructose-Bisphosphate Aldolase | D-Fructose 1,6-bisphosphate ⇌ Dihydroxyacetone phosphate + Glyceraldehyde 3-phosphate | cytosol | 4.1.2.13 | (ERR1203923.contigs.RAST.CDS.3009 or ERR1203923.contigs.RAST.CDS.2588 or ERR1203923.contigs.RAST.CDS.2940 or ERR1203923.contigs.RAST.CDS.1689 or ERR1203923.contigs.RAST.CDS.1003 or ERR1203923.contigs.RAST.CDS.492 or ERR1203923.contigs.RAST.CDS.4244 or ERR1203923.contigs.RAST.CDS.1052 or ERR1203923.contigs.RAST.CDS.2834 or ERR1203923.contigs.RAST.CDS.1358 or ERR1203923.contigs.RAST.CDS.491 or ERR1203923.contigs.RAST.CDS.1021 or ERR1203923.contigs.RAST.CDS.199 or ERR1203923.contigs.RAST.CDS.2953) or ERR1203923.contigs.RAST.CDS.4115 | -
Triose-Phosphate Isomerase | Dihydroxyacetone phosphate ⇌ Glyceraldehyde 3-phosphate | cytosol | 5.3.1.1 | ERR1203923.contigs.RAST.CDS.2895 | -
Glyceraldehyde-3-Phosphate Dehydrogenase | Glyceraldehyde 3-phosphate + Nicotinamide adenine dinucleotide + hydrogenphosphate ⇌ 3-Phospho-D-glyceroyl phosphate + proton + Nicotinamide adenine dinucleotide - reduced | cytosol | 1.2.1.12, 1.2.1.59 | ERR1203923.contigs.RAST.CDS.3099 | -
Phosphoglycerate Kinase | 3-Phospho-D-glycerate + ATP ⇌ 3-Phospho-D-glyceroyl phosphate + ADP | cytosol | 2.7.2.3 | ERR1203923.contigs.RAST.CDS.2894 | -
Glucose-6-Phosphate Isomerase | D-Glucose 6-phosphate ⇌ D-Fructose 6-phosphate | cytosol | 5.3.1.9 | ERR1203923.contigs.RAST.CDS.2689 or ERR1203923.contigs.RAST.CDS.1725 or ERR1203923.contigs.RAST.CDS.916 | -
phosphoglucomutase | beta D-Glucose 1-phosphate ⇌ beta-D-glucose 6-phosphate | cytosol | 5.4.2.2 | ERR1203923.contigs.RAST.CDS.1936 | -
Phosphoglucomutase | D-Glucose 1-phosphate ⇌ D-Glucose 6-phosphate | cytosol | 5.4.2.2, 5.4.2.5, 5.4.2.8 | - | -
Salicin 6 phosphate glucohydrolase | Water + Salicin 6-phosphate → 2-(Hydroxymethyl)phenol + beta-D-glucose 6-phosphate | cytosol | 3.2.1.86 | ERR1203923.contigs.RAST.CDS.2274 or ERR1203923.contigs.RAST.CDS.875 or ERR1203923.contigs.RAST.CDS.1023 or ERR1203923.contigs.RAST.CDS.1129 or ERR1203923.contigs.RAST.CDS.3933 or ERR1203923.contigs.RAST.CDS.524 or ERR1203923.contigs.RAST.CDS.4426 or ERR1203923.contigs.RAST.CDS.484 or ERR1203923.contigs.RAST.CDS.3178 or ERR1203923.contigs.RAST.CDS.2671 or ERR1203923.contigs.RAST.CDS.2545 or ERR1203923.contigs.RAST.CDS.4081 or ERR1203923.contigs.RAST.CDS.370 or ERR1203923.contigs.RAST.CDS.483 or ERR1203923.contigs.RAST.CDS.251 or ERR1203923.contigs.RAST.CDS.485 or ERR1203923.contigs.RAST.CDS.3179 or ERR1203923.contigs.RAST.CDS.2934 or ERR1203923.contigs.RAST.CDS.2276 or ERR1203923.contigs.RAST.CDS.3516 | -
Arbutin 6-phosphate glucohydrolase | Arbutin 6-phosphate + Water → D-Glucose 6-phosphate + Hydroquinone | cytosol | 3.2.1.86 | ERR1203923.contigs.RAST.CDS.4081 or ERR1203923.contigs.RAST.CDS.2545 or ERR1203923.contigs.RAST.CDS.2671 or ERR1203923.contigs.RAST.CDS.370 or ERR1203923.contigs.RAST.CDS.1129 or ERR1203923.contigs.RAST.CDS.1023 or ERR1203923.contigs.RAST.CDS.2274 or ERR1203923.contigs.RAST.CDS.875 or ERR1203923.contigs.RAST.CDS.3178 or ERR1203923.contigs.RAST.CDS.4426 or ERR1203923.contigs.RAST.CDS.484 or ERR1203923.contigs.RAST.CDS.524 or ERR1203923.contigs.RAST.CDS.3933 or ERR1203923.contigs.RAST.CDS.2276 or ERR1203923.contigs.RAST.CDS.3516 or ERR1203923.contigs.RAST.CDS.2934 or ERR1203923.contigs.RAST.CDS.485 or ERR1203923.contigs.RAST.CDS.483 or ERR1203923.contigs.RAST.CDS.251 or ERR1203923.contigs.RAST.CDS.3179 | -
Arbutin 6-phosphate glucohydrolase | Arbutin 6-phosphate + Water → beta-D-glucose 6-phosphate + Hydroquinone | cytosol | 3.2.1.86 | ERR1203923.contigs.RAST.CDS.370 or ERR1203923.contigs.RAST.CDS.2545 or ERR1203923.contigs.RAST.CDS.4081 or ERR1203923.contigs.RAST.CDS.2671 or ERR1203923.contigs.RAST.CDS.3178 or ERR1203923.contigs.RAST.CDS.484 or ERR1203923.contigs.RAST.CDS.4426 or ERR1203923.contigs.RAST.CDS.3933 or ERR1203923.contigs.RAST.CDS.524 or ERR1203923.contigs.RAST.CDS.1129 or ERR1203923.contigs.RAST.CDS.1023 or ERR1203923.contigs.RAST.CDS.875 or ERR1203923.contigs.RAST.CDS.2274 or ERR1203923.contigs.RAST.CDS.3516 or ERR1203923.contigs.RAST.CDS.2276 or ERR1203923.contigs.RAST.CDS.2934 or ERR1203923.contigs.RAST.CDS.3179 or ERR1203923.contigs.RAST.CDS.485 or ERR1203923.contigs.RAST.CDS.483 or ERR1203923.contigs.RAST.CDS.251 | -
alcohol dehydrogenase (ethanol) | Ethanol + Nicotinamide adenine dinucleotide ⇌ Acetaldehyde + proton + Nicotinamide adenine dinucleotide - reduced | cytosol | 1.1.1.1, 1.1.1.71 | ERR1203923.contigs.RAST.CDS.1691 or ERR1203923.contigs.RAST.CDS.1022 or ERR1203923.contigs.RAST.CDS.4238 or ERR1203923.contigs.RAST.CDS.2332 | -
Aldehyde Dehydrogenase (Acetaldehyde, NAD) | Acetaldehyde + Water + Nicotinamide adenine dinucleotide → Acetate + 2 proton + Nicotinamide adenine dinucleotide - reduced | cytosol | 1.2.1.3, 1.2.1.5 | ERR1203923.contigs.RAST.CDS.3289 | -
6-phospho-beta-glucosidase | 6-Phospho-beta-D-glucosyl-(1,4)-D-glucose + Water → D-Glucose 6-phosphate + D-glucose | cytosol | 3.2.1.86 | ERR1203923.contigs.RAST.CDS.2934 or ERR1203923.contigs.RAST.CDS.2276 or ERR1203923.contigs.RAST.CDS.3516 or ERR1203923.contigs.RAST.CDS.483 or ERR1203923.contigs.RAST.CDS.251 or ERR1203923.contigs.RAST.CDS.485 or ERR1203923.contigs.RAST.CDS.3179 or ERR1203923.contigs.RAST.CDS.2671 or ERR1203923.contigs.RAST.CDS.2545 or ERR1203923.contigs.RAST.CDS.4081 or ERR1203923.contigs.RAST.CDS.370 or ERR1203923.contigs.RAST.CDS.2274 or ERR1203923.contigs.RAST.CDS.875 or ERR1203923.contigs.RAST.CDS.1023 or ERR1203923.contigs.RAST.CDS.1129 or ERR1203923.contigs.RAST.CDS.524 or ERR1203923.contigs.RAST.CDS.3933 or ERR1203923.contigs.RAST.CDS.4426 or ERR1203923.contigs.RAST.CDS.484 or ERR1203923.contigs.RAST.CDS.3178 | -
Hexokinase (D-Glucose:ATP) | ATP + D-glucose → ADP + D-Glucose 6-phosphate + proton | cytosol | 2.7.1.1, 2.7.1.2 | ERR1203923.contigs.RAST.CDS.486 or ERR1203923.contigs.RAST.CDS.3478 | -
Enolase | D-Glycerate 2-phosphate ⇌ Water + Phosphoenolpyruvate | cytosol | 4.2.1.11 | ERR1203923.contigs.RAST.CDS.3113 | -
Pyruvate Kinase | ADP + proton + Phosphoenolpyruvate → ATP + Pyruvate | cytosol | 2.7.1.40 | ERR1203923.contigs.RAST.CDS.3703 or ERR1203923.contigs.RAST.CDS.2887 | -
L-Lactate Dehydrogenase | L-lactate + Nicotinamide adenine dinucleotide ⇌ proton + Nicotinamide adenine dinucleotide - reduced + Pyruvate | cytosol | 1.1.1.27 | ERR1203923.contigs.RAST.CDS.2067 or ERR1203923.contigs.RAST.CDS.4265 or ERR1203923.contigs.RAST.CDS.4264 | -
Pyruvate,phosphate dikinase. | ATP + hydrogenphosphate + Pyruvate → AMP + proton + Phosphoenolpyruvate + Diphosphate | cytosol | 2.7.9.1 | ERR1203923.contigs.RAST.CDS.2694 | -
fructose-1-phosphate kinase | ATP + D-Fructose 1-phosphate → ADP + D-Fructose 1,6-bisphosphate + proton | cytosol | 2.7.1.56 | unknown gene and (ERR1203923.contigs.RAST.CDS.893 or ERR1203923.contigs.RAST.CDS.1186) | -
glucose-1-phosphate adenylyltransferase | ATP + D-Glucose 1-phosphate + proton → ADP alpha-D-glucoside(2-) + Diphosphate | cytosol | 2.7.7.27 | ERR1203923.contigs.RAST.CDS.960 and ERR1203923.contigs.RAST.CDS.959 | -
ATPD-glucose 6-phosphotransferase | ATP + beta D-glucose → ADP + beta-D-glucose 6-phosphate + proton | cytosol | 2.7.1.1 | ERR1203923.contigs.RAST.CDS.486 or ERR1203923.contigs.RAST.CDS.3478 | -
pyruvate dehydrogenase (dihydrolipoamide dehydrogenase) | dihydrolipoamide + Nicotinamide adenine dinucleotide → proton + lipoamide + Nicotinamide adenine dinucleotide - reduced | cytosol | 1.8.1.4 | ERR1203923.contigs.RAST.CDS.2134 | -
Phosphofructokinase | ATP + D-Tagatose 6-phosphate → ADP + proton + D-Tagatose 1,6-biphosphate | cytosol | 2.7.1.11 | ((ERR1203923.contigs.RAST.CDS.1186 or ERR1203923.contigs.RAST.CDS.893) and unknown gene) or (ERR1203923.contigs.RAST.CDS.2886 or ERR1203923.contigs.RAST.CDS.314) | -
Phosphoglycerate Mutase | D-Glycerate 2-phosphate ⇌ 3-Phospho-D-glycerate | cytosol | 5.4.2.1, 5.4.2.11, 5.4.2.12 | ERR1203923.contigs.RAST.CDS.2733 or ERR1203923.contigs.RAST.CDS.481 | -
D-Glyceraldehyde:NAD+ Oxidoreductase Ec:1.2.1.3 | D-Glyceraldehyde + Water + Nicotinamide adenine dinucleotide ⇌ D-glycerate + 2 proton + Nicotinamide adenine dinucleotide - reduced | cytosol | 1.2.1.3 | ERR1203923.contigs.RAST.CDS.3289 | -

Genes: ERR1203923.contigs.RAST.CDS.2276, ERR1203923.contigs.RAST.CDS.3516, ERR1203923.contigs.RAST.CDS.2934, ERR1203923.contigs.RAST.CDS.485, ERR1203923.contigs.RAST.CDS.483, ERR1203923.contigs.RAST.CDS.251, ERR1203923.contigs.RAST.CDS.3179, ERR1203923.contigs.RAST.CDS.4081, ERR1203923.contigs.RAST.CDS.2545, ERR1203923.contigs.RAST.CDS.2671, ERR1203923.contigs.RAST.CDS.370, ERR1203923.contigs.RAST.CDS.1023, ERR1203923.contigs.RAST.CDS.1129, ERR1203923.contigs.RAST.CDS.2274, ERR1203923.contigs.RAST.CDS.875, ERR1203923.contigs.RAST.CDS.484, ERR1203923.contigs.RAST.CDS.4426, ERR1203923.contigs.RAST.CDS.3178, ERR1203923.contigs.RAST.CDS.3933, ERR1203923.contigs.RAST.CDS.524, ERR1203923.contigs.RAST.CDS.1691, ERR1203923.contigs.RAST.CDS.1022, ERR1203923.contigs.RAST.CDS.4238, ERR1203923.contigs.RAST.CDS.2332, ERR1203923.contigs.RAST.CDS.3289, ERR1203923.contigs.RAST.CDS.3113, ERR1203923.contigs.RAST.CDS.3009, ERR1203923.contigs.RAST.CDS.2588, ERR1203923.contigs.RAST.CDS.2940, ERR1203923.contigs.RAST.CDS.1689, ERR1203923.contigs.RAST.CDS.1003, ERR1203923.contigs.RAST.CDS.492, ERR1203923.contigs.RAST.CDS.4244, ERR1203923.contigs.RAST.CDS.1052, ERR1203923.contigs.RAST.CDS.2834, ERR1203923.contigs.RAST.CDS.1358, ERR1203923.contigs.RAST.CDS.491, ERR1203923.contigs.RAST.CDS.1021, ERR1203923.contigs.RAST.CDS.199, ERR1203923.contigs.RAST.CDS.2953, ERR1203923.contigs.RAST.CDS.4115, ERR1203923.contigs.RAST.CDS.893, ERR1203923.contigs.RAST.CDS.1186, ERR1203923.contigs.RAST.CDS.916, ERR1203923.contigs.RAST.CDS.2689, ERR1203923.contigs.RAST.CDS.1725, ERR1203923.contigs.RAST.CDS.3099, ERR1203923.contigs.RAST.CDS.960, ERR1203923.contigs.RAST.CDS.959, ERR1203923.contigs.RAST.CDS.486, ERR1203923.contigs.RAST.CDS.3478, ERR1203923.contigs.RAST.CDS.2067, ERR1203923.contigs.RAST.CDS.4265, ERR1203923.contigs.RAST.CDS.4264, ERR1203923.contigs.RAST.CDS.2134, ERR1203923.contigs.RAST.CDS.314, ERR1203923.contigs.RAST.CDS.2886, ERR1203923.contigs.RAST.CDS.2894, ERR1203923.contigs.RAST.CDS.2733, ERR1203923.contigs.RAST.CDS.481, ERR1203923.contigs.RAST.CDS.1936, ERR1203923.contigs.RAST.CDS.2694, ERR1203923.contigs.RAST.CDS.3703, ERR1203923.contigs.RAST.CDS.2887, ERR1203923.contigs.RAST.CDS.2895

Subsystem: Glycolysis/gluconeogenesis